One subsystem of AGORA2 Serratia liquefaciens ATCC 27592, a genome-scale metabolic model of Serratia liquefaciens ATCC 27592, version 2.01: 5 reactions and 5 genes.

1. Propanoate:CoA ligase (AMP-forming) irreversible
   ATP + proton + Propionate -> Propinol adenylate + Diphosphate  (cytosol)
   Genes: g.210587.CDS.401

2. Propinol Adenylate:Coa Ligase (AMP-Forming) Ec:6.2.1.17 Ec:6.2.1.1
   Propinol adenylate + Coenzyme A <-> AMP + proton + Propanoyl-CoA  (cytosol)
   Genes: g.210587.CDS.401

3. ATP:(R)-Glycerate 3-Phosphotransferase Ec:2.7.1.31
   ATP + D-glycerate -> 3-Phospho-D-glycerate + ADP + proton  (cytosol)
   Genes: g.210587.CDS.1042 or (g.210587.CDS.2004 or g.210587.CDS.2450)

4. Isocitrate:NADP+ Oxidoreductase (Decarboxylating) Ec:1.1.1.42
   Isocitrate + Nicotinamide adenine dinucleotide phosphate <-> oxalatosuccinate(3-) + proton + Nicotinamide adenine dinucleotide phosphate - reduced  (cytosol)
   Genes: g.210587.CDS.2652

5. Oxalosuccinate:NADP+ Oxidoreductase (Decarboxylating) Ec:1.1.1.42
   oxalatosuccinate(3-) + proton -> 2-Oxoglutarate + Carbon dioxide  (cytosol)
   Genes: g.210587.CDS.2652

Subsystem: Unassigned